One subsystem of allOutput (diCenzo-GC/S_meliloti_pSymA_swapping), a genome-scale metabolic model of an organism or community that the file does not name: 3 reactions and 1 gene.
The model file names no subsystems; reactions are grouped by the subsystem or pathway that their identifiers have in BiGG, VMH, KEGG or MetaCyc, so a group may be only a fragment of its pathway.

reaction | equation | compartment | EC | gene rule | PMID
salicylate,NADH:oxygen oxidoreductase | 2 H+ + NADH + O2 + 4-Hydroxymethylsalicylate → CO2 + H2O + NAD + 4-Hydroxymethylcatechol | cytosol | 1.14.13.1 | smc02116 | -
salicylate,NADH:oxygen oxidoreductase | 2 H+ + NADH + O2 + m-Cresotic acid → CO2 + H2O + NAD + 4-Methylcatechol | cytosol | 1.14.13.1 | smc02116 | -
salicylate,NADH:oxygen oxidoreductase | 2 H+ + NADH + O2 + 3-Methylsalicylate → CO2 + H2O + NAD + 3-Methylcatechol | cytosol | 1.14.13.1 | smc02116 | -

Subsystem: Naphthalene degradation